MetaCyc:sucrose degradation II (sucrose synthase) in Arabidopsis thaliana
Subsystem of Model Exported from COBRA Toolbox (emilpaulitz/PCM), a genome-scale metabolic model of Arabidopsis thaliana. It holds 3 reactions and 10 genes.

- alpha-D-Glucose 6-phosphate <-> D-Fructose 6-phosphate in the chloroplast. alpha-D-Glucose 6-phosphate ketol-isomerase (EC 5.3.1.9), encoded by LOC104449168 or lcl_NC_052622.1_prot_XP_010061514.2_3053.
- beta-D-glucose 6-phosphate <-> Glucose 1-phosphate in the chloroplast. Phosphoglucomutase (EC 5.4.2.2), encoded by LOC104424364 or lcl_NC_052613.1_prot_XP_010044210.2_3454 or lcl_NC_052613.1_prot_XP_018724545.2_3451 or lcl_NC_052613.1_prot_XP_039162569.1_3452 or lcl_NC_052613.1_prot_XP_039162570.1_3453 or lcl_NC_052618.1_prot_XP_010066597.2_2260 or lcl_NC_052618.1_prot_XP_010066598.2_2261 or lcl_NC_052622.1_prot_XP_010035060.2_149.
- 2 H+, proton + Glucose 1-phosphate <-> D-Glucose 6-phosphate in the chloroplast. alpha-D-glucose 1,6-phosphomutase (EC 5.4.2.2), encoded by LOC104424364 or lcl_NC_052622.1_prot_XP_010035060.2_149.